A KEGG organism pathway
Organism: Brucella canis Oliveri (Prokaryotes > Bacteria > Alphaproteobacteria > Brucella)
The steps and any description are KEGG's general ones. This genome's genes are matched to them by orthology.

[Genes]
  ddlA (BCOUA_I1271): ddlA [K01921; EC 6.3.2.4]
  ddlB (BCOUA_I1428): ddlB [K01921; EC 6.3.2.4]
  alr (BCOUA_II0923): alr [K01775; EC 5.1.1.1]
  murF (BCOUA_I1435): murF [K01929; EC 6.3.2.10]
  mraY (BCOUA_I1434): mraY [K01000; EC 2.7.8.13]
  murG (BCOUA_I1431): murG [K02563; EC 2.4.1.227]

The pathway described above: Vancomycin resistance - Brucella canis Oliveri
KEGG pathway bol01502
Class: Human Diseases > Drug resistance: antimicrobial

Vancomycin (VCM) is a glycopeptide antibiotic agent that inhibits the synthesis of peptidolgycan in the production of bacterial cell walls. It is active in most Gram-positive bacteria and acts by binding to the D-Ala-D-Ala C-terminus of pentapeptide, thus blocking the addition of subunits to the peptidoglycan backbone. The resistance to VCM was first described among enterococci in the late 1980s in Europe. Subsequently, vancomycin-resistant enteococci (VRE) have been observed in many countries. The genes encoding resistance are carried on plasmids that can tranfer themselves from cell to cell and on tranponsons that can jump from plamids to the chromosome. Up to now, at least six resistance operon types are characterized, namely VanA, VanB, VanC, VanD, VanE and VanG. The VanA and VanB operons are detected on plasmids or in the chromosome, whereas the rest are found in the chromosome. In addition, Streptomyces, which is non-pathogenic, non-glycopeptide-producing actinomycete, also shows high-level resistance to VCM. In Streptomyces, novel genes (vanK and vanJ) are characterized with no counterparts found in the resistance clusters of pathogenic bacteria. The expression of vancomycin resistance pathway is induced by the VanS-VanR two component system, and D-Ala-D-Lac or D-Ala-D-Ser dipsipeptides are formed in place of D-Ala-D-Ala dipeptide. Thus, VCM cannot bind to pentadepsipeptide[D-Lac] or pentadepsipeptide[D-Ser]. The D-Ala-D-Lac variation shows high levels of resistance to VCM, especially in VanA type, wheras the D-Ala-D-Ser variation shows low levels of resistance. The modified pepidoglycan can interact with cross-linking enzymes (PBPs), thus cell wall is successfully formed.

[Related pathways]
  Peptidoglycan biosynthesis
